Pathway: Carbon metabolism - Aliarcobacter butzleri ED-1
KEGG pathway abt01200
Organism: Aliarcobacter butzleri ED-1 (Prokaryotes > Bacteria > Campylobacterota > Aliarcobacter)
The steps and any description are KEGG's general ones. This genome's genes are matched to them by orthology.
Class: Pathway map

Carbon metabolism is the most basic aspect of life. This map presents an overall view of central carbon metabolism, where the number of carbons is shown for each compound denoted by a circle, excluding a cofactor (CoA, CoM, THF, or THMPT) that is replaced by an asterisk. The map contains carbon utilization pathways of glycolysis (map00010), pentose phosphate pathway (map00030), and citrate cycle (map00020), and six known carbon fixation pathways (map00710 and map00720) as well as some pathways of methane metabolism (map00680). The six carbon fixation pathways are: (1) reductive pentose phosphate cycle (Calvin cycle) in plants and cyanobacteria that perform oxygenic photosynthesis, (2) reductive citrate cycle in photosynthetic green sulfur bacteria and some chemolithoautotrophs, (3) 3-hydroxypropionate bi-cycle in photosynthetic green nonsulfur bacteria, two variants of 4-hydroxybutyrate pathways in Crenarchaeota called (4) hydroxypropionate-hydroxybutyrate cycle and (5) dicarboxylate-hydroxybutyrate cycle, and (6) reductive acetyl-CoA pathway in methanogenic bacteria.

Glycolysis, core module involving three-carbon compounds (module M00002, complete in this genome):
1) Glycerone phosphate <=> D-Glyceraldehyde 3-phosphate. D-Glyceraldehyde 3-phosphate <=> Glycerone phosphate (R01015, EC 5.3.1.1). Catalysed by triosephosphate isomerase (TIM): ABED_1929.
2) D-Glyceraldehyde 3-phosphate <=> 3-Phospho-D-glyceroyl phosphate. D-Glyceraldehyde 3-phosphate + Orthophosphate + NAD+ <=> 3-Phospho-D-glyceroyl phosphate + NADH + H+ (R01061, EC 1.2.1.12). Catalysed by glyceraldehyde 3-phosphate dehydrogenase (phosphorylating): ABED_0132, ABED_1927.
3) 3-Phospho-D-glyceroyl phosphate <=> 3-Phospho-D-glycerate. ATP + 3-Phospho-D-glycerate <=> ADP + 3-Phospho-D-glyceroyl phosphate (R01512, EC 2.7.2.3). Catalysed by phosphoglycerate kinase: ABED_1928.
4) 3-Phospho-D-glycerate <=> 2-Phospho-D-glycerate. 2-Phospho-D-glycerate <=> 3-Phospho-D-glycerate (R01518, EC 5.4.2.12). Catalysed by 2,3-bisphosphoglycerate-independent phosphoglycerate mutase: ABED_1716.
5) 2-Phospho-D-glycerate <=> Phosphoenolpyruvate. 2-Phospho-D-glycerate <=> Phosphoenolpyruvate + H2O (R00658, EC 4.2.1.11). Catalysed by enolase 1/2/3: ABED_2050.
6) Phosphoenolpyruvate => Pyruvate. ATP + Pyruvate <=> ADP + Phosphoenolpyruvate (R00200, EC 2.7.1.40). Catalysed by pyruvate kinase: ABED_0241.

Pentose phosphate pathway, non-oxidative phase, fructose-6P => ribose-5P (module M00007, complete in this genome):
1) D-Fructose 6-phosphate + D-Glyceraldehyde 3-phosphate <=> D-Erythrose 4-phosphate + D-Xylulose 5-phosphate (R01067, EC 2.2.1.1). Catalysed by transketolase: ABED_0167.
2) D-Erythrose 4-phosphate + D-Fructose 6-phosphate <=> Sedoheptulose 7-phosphate + D-Glyceraldehyde 3-phosphate. Sedoheptulose 7-phosphate + D-Glyceraldehyde 3-phosphate <=> D-Erythrose 4-phosphate + D-Fructose 6-phosphate (R08575, EC 2.2.1.2). Catalysed by transaldolase: ABED_0207.
3) Sedoheptulose 7-phosphate + D-Glyceraldehyde 3-phosphate <=> D-Ribose 5-phosphate + D-Xylulose 5-phosphate (R01641, EC 2.2.1.1). Catalysed by transketolase: ABED_0167.
4) D-Xylulose 5-phosphate <=> D-Ribulose 5-phosphate. D-Ribulose 5-phosphate <=> D-Xylulose 5-phosphate (R01529, EC 5.1.3.1). Catalysed by ribulose-phosphate 3-epimerase: ABED_0783.
5) D-Ribulose 5-phosphate <=> D-Ribose 5-phosphate. D-Ribose 5-phosphate <=> D-Ribulose 5-phosphate (R01056, EC 5.3.1.6). Catalysed by ribose 5-phosphate isomerase B: ABED_0592.

Citrate cycle, first carbon oxidation, oxaloacetate => 2-oxoglutarate (module M00010, complete in this genome):
1) Oxaloacetate + Acetyl-CoA <=> Citrate. Citrate + CoA <=> Acetyl-CoA + H2O + Oxaloacetate (R00351, EC 2.3.3.1, 2.3.3.5). Catalysed by citrate synthase: ABED_0293; 2-methylcitrate synthase: ABED_0260.
2) Citrate => Isocitrate. Citrate <=> cis-Aconitate + H2O (R01325, EC 4.2.1.3). Catalysed by aconitate hydratase 2 / 2-methylisocitrate dehydratase: ABED_1343. Then: Isocitrate <=> cis-Aconitate + H2O (R01900, EC 4.2.1.3). Catalysed by aconitate hydratase 2 / 2-methylisocitrate dehydratase: ABED_1343. Alternatively: Citrate <=> Isocitrate (R01324, EC 4.2.1.3). Catalysed by aconitate hydratase 2 / 2-methylisocitrate dehydratase: ABED_1343.
3) Isocitrate => 2-Oxoglutarate. Isocitrate + NADP+ <=> Oxalosuccinate + NADPH + H+ (R01899, EC 1.1.1.42). Catalysed by isocitrate dehydrogenase: ABED_1227. Then: Oxalosuccinate <=> 2-Oxoglutarate + CO2 (R00268, EC 1.1.1.42). Catalysed by isocitrate dehydrogenase: ABED_1227. Alternatively: Isocitrate + NADP+ <=> 2-Oxoglutarate + CO2 + NADPH + H+ (R00267, EC 1.1.1.42). Catalysed by isocitrate dehydrogenase: ABED_1227.

Cysteine biosynthesis, serine => cysteine (module M00021, complete in this genome):
1) L-Serine => O-Acetyl-L-serine. L-Serine + Acetyl-CoA <=> O-Acetyl-L-serine + CoA (R00586, EC 2.3.1.30). Catalysed by serine O-acetyltransferase: ABED_0628, ABED_0909.
2) O-Acetyl-L-serine + Hydrogen sulfide => L-Cysteine. O-Acetyl-L-serine + Hydrogen sulfide <=> L-Cysteine + Acetate (R00897, EC 2.5.1.47). Catalysed by cysteine synthase: ABED_1966, ABED_2111.

Phosphate acetyltransferase-acetate kinase pathway, acetyl-CoA => acetate (module M00579, complete in this genome):
1) Acetyl-CoA <=> Acetyl phosphate. Acetyl-CoA + Orthophosphate <=> CoA + Acetyl phosphate (R00230, EC 2.3.1.8). Catalysed by phosphate acetyltransferase: ABED_0468.
2) Acetyl phosphate <=> Acetate. ATP + Acetate <=> ADP + Acetyl phosphate (R00315, EC 2.7.2.1). Catalysed by acetate kinase: ABED_0467, ABED_0469, ABED_0471.

Reductive pentose phosphate cycle (Calvin cycle) (module M00165, partly present):
1) CO2 + D-Ribulose 1,5-bisphosphate => 3-Phospho-D-glycerate. Reaction R00024. No gene is listed for this step.
2) 3-Phospho-D-glycerate <=> 3-Phospho-D-glyceroyl phosphate. Reaction R01512 (ABED_1928), as in step 3 of module M00002.
3) 3-Phospho-D-glyceroyl phosphate <=> D-Glyceraldehyde 3-phosphate. Reaction R01061 (ABED_0132, ABED_1927), as in step 2 of module M00002.
4) D-Glyceraldehyde 3-phosphate <=> Glycerone phosphate. Reaction R01015 (ABED_1929), as in step 1 of module M00002.
5) D-Glyceraldehyde 3-phosphate + Glycerone phosphate <=> D-Fructose 1,6-bisphosphate. D-Fructose 1,6-bisphosphate <=> Glycerone phosphate + D-Glyceraldehyde 3-phosphate (R01068, EC 4.1.2.13). Catalysed by fructose-bisphosphate aldolase, class II: ABED_0352.
6) D-Fructose 1,6-bisphosphate => D-Fructose 6-phosphate. D-Fructose 1,6-bisphosphate + H2O <=> D-Fructose 6-phosphate + Orthophosphate (R00762, EC 3.1.3.11). Catalysed by fructose-1,6-bisphosphatase I: ABED_1141.
7) D-Fructose 6-phosphate + D-Glyceraldehyde 3-phosphate <=> D-Erythrose 4-phosphate + D-Xylulose 5-phosphate. Reaction R01067 (ABED_0167), as in step 1 of module M00007.
8) D-Erythrose 4-phosphate + Glycerone phosphate => Sedoheptulose 1,7-bisphosphate. Sedoheptulose 1,7-bisphosphate <=> Glycerone phosphate + D-Erythrose 4-phosphate (R01829, EC 4.1.2.13). Catalysed by fructose-bisphosphate aldolase, class II: ABED_0352.
9) From the product of step 7: D-Erythrose 4-phosphate + D-Fructose 6-phosphate <=> Sedoheptulose 7-phosphate + D-Glyceraldehyde 3-phosphate. Reaction R08575 (ABED_0207), as in step 2 of module M00007.
10) From the product of step 8: Sedoheptulose 1,7-bisphosphate => Sedoheptulose 7-phosphate. Reaction R01845. No gene is listed for this step.
11) Sedoheptulose 7-phosphate + D-Glyceraldehyde 3-phosphate <=> D-Ribose 5-phosphate + D-Xylulose 5-phosphate. Reaction R01641 (ABED_0167), as in step 3 of module M00007.
12) D-Ribose 5-phosphate <=> D-Ribulose 5-phosphate. Reaction R01056 (ABED_0592), as in step 5 of module M00007.
13) From the product of step 11: D-Xylulose 5-phosphate <=> D-Ribulose 5-phosphate. Reaction R01529 (ABED_0783), as in step 4 of module M00007.
14) D-Ribulose 5-phosphate => D-Ribulose 1,5-bisphosphate. Reaction R01523. No gene is listed for this step.

Citrate cycle (TCA cycle, Krebs cycle) (module M00009, partly present):
1) Acetyl-CoA + Oxaloacetate <=> Citrate. Reaction R00351 (ABED_0293, ABED_0260), as in step 1 of module M00010.
2) Citrate => Isocitrate. Reaction R01325 (ABED_1343), as in step 2 of module M00010. Then: Reaction R01900 (ABED_1343), as in step 2 of module M00010. Alternatively: Reaction R01324 (ABED_1343), as in step 2 of module M00010.
3) Isocitrate => 2-Oxoglutarate. Reaction R01899 (ABED_1227), as in step 3 of module M00010. Then: Reaction R00268 (ABED_1227), as in step 3 of module M00010. Alternatively: Reaction R00267 (ABED_1227), as in step 3 of module M00010.
4) 2-Oxoglutarate + Enzyme N6-(lipoyl)lysine => [Dihydrolipoyllysine-residue succinyltransferase] S-succinyldihydrolipoyllysine. Reaction R00621 then R03316 or R01700. No gene is listed for this step.
5) [Dihydrolipoyllysine-residue succinyltransferase] S-succinyldihydrolipoyllysine => Succinyl-CoA + Enzyme N6-(dihydrolipoyl)lysine. Reaction R02570. No gene is listed for this step.
6) Enzyme N6-(dihydrolipoyl)lysine => Enzyme N6-(lipoyl)lysine. Enzyme N6-(dihydrolipoyl)lysine + NAD+ <=> Enzyme N6-(lipoyl)lysine + NADH + H+ (R07618, EC 1.8.1.4). Catalysed by dihydrolipoyl dehydrogenase: ABED_1375.
Alternative to steps 4-5: 2-Oxoglutarate <=> Succinyl-CoA. 2 Reduced ferredoxin + Succinyl-CoA + CO2 + 2 H+ <=> 2 Oxidized ferredoxin + 2-Oxoglutarate + CoA (R01197, EC 1.2.7.11, 1.2.7.3). Catalysed by 2-oxoglutarate/2-oxoacid ferredoxin oxidoreductase subunit alpha: ABED_0778; 2-oxoglutarate/2-oxoacid ferredoxin oxidoreductase subunit beta: ABED_0779; 2-oxoglutarate ferredoxin oxidoreductase subunit delta: ABED_0777; 2-oxoglutarate ferredoxin oxidoreductase subunit gamma: ABED_0780.
7) Succinyl-CoA <=> Succinate. Reaction R00405 or R00432 or R00727 or R10343. No gene is listed for this step.
8) Succinate <=> Fumarate. Reaction R02164. No gene is listed for this step.
9) Fumarate <=> (S)-Malate. (S)-Malate <=> Fumarate + H2O (R01082, EC 4.2.1.2). Catalysed by fumarate hydratase, class I: ABED_1737; fumarate hydratase, class II: ABED_0670.
10) (S)-Malate => Oxaloacetate. (S)-Malate + NAD+ <=> Oxaloacetate + NADH + H+ (R00342, EC 1.1.1.37). Catalysed by malate dehydrogenase: ABED_1228. Alternatively: (S)-Malate + Quinone <=> Oxaloacetate + Hydroquinone (R00361, EC 1.1.5.4). Catalysed by malate dehydrogenase (quinone): ABED_0485.

Methylcitrate cycle (module M00982, partly present):
1) Oxaloacetate + Propanoyl-CoA <=> 2-Methylcitrate. 2-Methylcitrate + CoA <=> Propanoyl-CoA + Oxaloacetate + H2O (R00931, EC 2.3.3.5). Catalysed by 2-methylcitrate synthase: ABED_0260.
2) 2-Methylcitrate => 2-Methyl-trans-aconitate. 2-Methylcitrate <=> 2-Methyl-trans-aconitate + H2O (R11263, EC 4.2.1.117). Catalysed by 2-methylcitrate dehydratase (2-methyl-trans-aconitate forming): ABED_0261.
3) 2-Methyl-trans-aconitate <=> (Z)-But-2-ene-1,2,3-tricarboxylate (R11264, EC 5.3.3.-). Catalysed by 2-methylaconitate isomerase: ABED_0262.
4) (Z)-But-2-ene-1,2,3-tricarboxylate <=> (2S,3R)-3-Hydroxybutane-1,2,3-tricarboxylate. (2S,3R)-3-Hydroxybutane-1,2,3-tricarboxylate <=> (Z)-But-2-ene-1,2,3-tricarboxylate + H2O (R04425, EC 4.2.1.99). Catalysed by aconitate hydratase 2 / 2-methylisocitrate dehydratase: ABED_1343.
5) (2S,3R)-3-Hydroxybutane-1,2,3-tricarboxylate <=> Succinate. (2S,3R)-3-Hydroxybutane-1,2,3-tricarboxylate <=> Pyruvate + Succinate (R00409, EC 4.1.3.30). Catalysed by methylisocitrate lyase: ABED_0259.
6) Succinate <=> Fumarate. Reaction R02164. No gene is listed for this step.
7) Fumarate <=> (S)-Malate. Reaction R01082 (ABED_1737, ABED_0670), as in step 9 of module M00009.
8) (S)-Malate => Oxaloacetate. Reaction R00342 (ABED_1228), as in step 10 of module M00009. Alternatively: Reaction R00361 (ABED_0485), as in step 10 of module M00009.

Serine biosynthesis, glycerate-3P => serine (module M00020, partly present):
1) 3-Phospho-D-glycerate => 3-Phosphonooxypyruvate. 3-Phospho-D-glycerate + NAD+ <=> 3-Phosphonooxypyruvate + NADH + H+ (R01513, EC 1.1.1.95). Catalysed by D-3-phosphoglycerate dehydrogenase / 2-oxoglutarate reductase: ABED_1855.
2) 3-Phosphonooxypyruvate => O-Phospho-L-serine. Reaction R04173. No gene is listed for this step.
3) O-Phospho-L-serine => L-Serine. O-Phospho-L-serine + H2O <=> L-Serine + Orthophosphate (R00582, EC 3.1.3.3). Catalysed by phosphoserine phosphatase: ABED_0206.

Further reactions:
Acetyl-CoA => Malonyl-CoA. ATP + Acetyl-CoA + HCO3- <=> ADP + Orthophosphate + Malonyl-CoA (R00742, EC 6.4.1.2). Catalysed by acetyl-CoA carboxylase, biotin carboxylase subunit: ABED_0041; acetyl-CoA carboxylase carboxyl transferase subunit alpha: ABED_1862; acetyl-CoA carboxylase carboxyl transferase subunit beta: ABED_0421; acetyl-CoA carboxylase biotin carboxyl carrier protein: ABED_0040.
L-erythro-3-Methylmalyl-CoA <=> 2-Methylfumaryl-CoA. L-erythro-3-Methylmalyl-CoA <=> 2-Methylfumaryl-CoA + H2O (R05076, EC 4.2.1.148). Catalysed by 2-methylfumaryl-CoA hydratase: ABED_1735.
Acetyl-CoA <=> Pyruvate. 2 Reduced ferredoxin + Acetyl-CoA + CO2 + 2 H+ <=> 2 Oxidized ferredoxin + Pyruvate + CoA (R01196, EC 1.2.7.11). Catalysed by 2-oxoglutarate/2-oxoacid ferredoxin oxidoreductase subunit alpha: ABED_0778; 2-oxoglutarate/2-oxoacid ferredoxin oxidoreductase subunit beta: ABED_0779.
Pyruvate => Oxaloacetate. ATP + Pyruvate + HCO3- <=> ADP + Orthophosphate + Oxaloacetate (R00344, EC 6.4.1.1). Catalysed by pyruvate carboxylase subunit A: ABED_0561; pyruvate carboxylase subunit B: ABED_0160, ABED_1147.
alpha-D-Glucose 6-phosphate <=> D-Fructose 6-phosphate (R13199, EC 5.3.1.9). Catalysed by glucose-6-phosphate isomerase: ABED_0766.
Glycine => L-Serine. 5,10-Methylenetetrahydrofolate + Glycine + H2O <=> Tetrahydrofolate + L-Serine (R00945, EC 2.1.2.1). Catalysed by glycine hydroxymethyltransferase: ABED_0610, ABED_1364.
Glycine => Ammonia. Glycine + Tetrahydrofolate + NAD+ <=> 5,10-Methylenetetrahydrofolate + Ammonia + CO2 + NADH + H+ (R01221, EC 1.4.1.27). Catalysed by dihydrolipoyl dehydrogenase: ABED_1375.
Acetate => Acetyl-CoA. ATP + Acetate + CoA <=> AMP + Diphosphate + Acetyl-CoA (R00235, EC 6.2.1.1). Catalysed by acetyl-CoA synthetase: ABED_1734.
10-Formyltetrahydrofolate => 5,10-Methenyltetrahydrofolate. 5,10-Methenyltetrahydrofolate + H2O <=> 10-Formyltetrahydrofolate + H+ (R01655, EC 3.5.4.9). Catalysed by methylenetetrahydrofolate dehydrogenase (NADP+) / methenyltetrahydrofolate cyclohydrolase: ABED_0594.
5,10-Methenyltetrahydrofolate => 5,10-Methylenetetrahydrofolate. 5,10-Methylenetetrahydrofolate + NADP+ <=> 5,10-Methenyltetrahydrofolate + NADPH (R01220, EC 1.5.1.5). Catalysed by methylenetetrahydrofolate dehydrogenase (NADP+) / methenyltetrahydrofolate cyclohydrolase: ABED_0594.
Oxaloacetate => Phosphoenolpyruvate. ATP + Oxaloacetate <=> ADP + Phosphoenolpyruvate + CO2 (R00341, EC 4.1.1.49). Catalysed by phosphoenolpyruvate carboxykinase (ATP): ABED_1148.
(S)-Malate <=> Pyruvate + CO2. (S)-Malate + NADP+ <=> Pyruvate + CO2 + NADPH + H+ (R00216, EC 1.1.1.40). Catalysed by malate dehydrogenase (oxaloacetate-decarboxylating)(NADP+): ABED_1025.
Dihydrolipoylprotein => Lipoylprotein. Dihydrolipoylprotein + NAD+ <=> Lipoylprotein + NADH + H+ (R03815, EC 1.8.1.4). Catalysed by dihydrolipoyl dehydrogenase: ABED_1375.
D-Ribose 5-phosphate <=> 5-Phospho-alpha-D-ribose 1-diphosphate. ATP + D-Ribose 5-phosphate <=> AMP + 5-Phospho-alpha-D-ribose 1-diphosphate (R01049, EC 2.7.6.1). Catalysed by ribose-phosphate pyrophosphokinase: ABED_0458.
Pyruvate => Acetyl-CoA. Pyruvate + CoA + NAD+ <=> Acetyl-CoA + CO2 + NADH + H+ (R00209, EC 1.2.1.104). Catalysed by pyruvate dehydrogenase E1 component: ABED_1373; dihydrolipoyl dehydrogenase: ABED_1375; pyruvate dehydrogenase E2 component (dihydrolipoyllysine-residue acetyltransferase): ABED_1374.
2-Oxoglutarate => Succinyl-CoA. 2-Oxoglutarate + CoA + NAD+ <=> Succinyl-CoA + CO2 + NADH + H+ (R08549, EC 1.2.1.105). Catalysed by dihydrolipoyl dehydrogenase: ABED_1375.
alpha-D-Glucose 6-phosphate <=> beta-D-Fructose 6-phosphate (R02740, EC 5.3.1.9). Catalysed by glucose-6-phosphate isomerase: ABED_0766.
L-Serine => Ammonia + Pyruvate. L-Serine <=> Pyruvate + Ammonia (R00220, EC 4.3.1.19). Catalysed by threonine dehydratase: ABED_1836.
Formate => CO2. Formate + NAD+ <=> H+ + CO2 + NADH (R00519, EC 1.17.1.9). Catalysed by formate dehydrogenase major subunit: ABED_1395, ABED_1409; formate dehydrogenase iron-sulfur subunit: ABED_1394, ABED_1408.

Modules complete in this genome:
Cysteine biosynthesis, serine => cysteine (M00021)
Citrate cycle, first carbon oxidation, oxaloacetate => 2-oxoglutarate (M00010)
Glycolysis, core module involving three-carbon compounds (M00002)
PRPP biosynthesis, ribose-5P => PRPP (M00005)
Pentose phosphate pathway, non-oxidative phase, fructose-6P => ribose-5P (M00007)
Phosphate acetyltransferase-acetate kinase pathway, acetyl-CoA => acetate (M00579)
Pyruvate oxidation, pyruvate => acetyl-CoA (M00307)
